phosphopantothenate biosynthesis III (archaebacteria) in Nostoc punctiforme
Subsystem of Nostoc-punctiforme (paromita98/RECONSTRUCTION-OF-GENOME-SCALE-METABOLIC-MODEL), a genome-scale metabolic model of Nostoc punctiforme. It holds 4 reactions and 3 genes.

1. 2-dehydropantoate formaldehyde-lyase (3-methyl-2-oxobutanoate-forming), EC 2.1.2.11
   Formaldehyde + 3-Methyl-2-oxobutanoate → 2-Dehydropantoate  (cytosol)
   Genes: NC_010628_1_5261473_5260706

2. 5,10-Methylenetetrahydrofolate:3-methyl-2-oxobutanoate hydroxymethyltransferase, EC 2.1.2.11
   H2O + 5-10-Methylenetetrahydrofolate + 3-Methyl-2-oxobutanoate ⇌ Tetrahydrofolate + 2-Dehydropantoate  (cytosol)
   Genes: NC_010628_1_5261473_5260706

3. (R)-Pantoate:NADP+ 2-oxidoreductase, EC 1.1.1.169
   NADP + Pantoate ⇌ H+ + NADPH + 2-Dehydropantoate  (cytosol)
   Genes: NC_010628_1_7808265_7809218

4. (R)-4-phosphopantoate:beta-alanine ligase (AMP-forming), EC 6.3.2.36
   ATP + beta-Alanine + (2R)-2-hydroxy-3,3-dimethyl-4-(phosphonatooxy)butanoate → PPi + 2 H+ + AMP + 4-phosphopantothenate  (cytosol)
   Genes: NC_010628_1_8017345_8015744

Genes: NC_010628_1_5261473_5260706, NC_010628_1_7808265_7809218, NC_010628_1_8017345_8015744